One subsystem of AGORA2 Enterobacter aerogenes FGI35, a genome-scale metabolic model of Enterobacter aerogenes FGI35, version 2.01: 20 reactions and 51 genes.

reaction | equation | compartment | EC | gene rule | PMID
2-Oxoaldehyde:NAD+ 2-oxidoreductase | 2-Oxoaldehyde + Water + Nicotinamide adenine dinucleotide <-> 2-Oxocarboxylate + 2 proton + Nicotinamide adenine dinucleotide - reduced | cytosol | - | WP_020079690.1 | -
2-Oxo-acid carboxy-lyase | 2-Oxocarboxylate + proton <-> Aldehyde + Carbon dioxide | cytosol | - | ENTAE_RS0107810 | -
Aldehyde:oxygen oxidoreductase | Aldehyde + Water + O2 -> R total + Hydrogen peroxide + proton | cytosol | - | WP_020079018.1 | -
Amide hydrolase | Amide + Water <-> R total + Ammonium | cytosol | - | ENTAE_RS0100360 or ENTAE_RS0104690 or argE [WP_015368914.1] or WP_020077927.1 | -
primary_alcohol:NAD+ oxidoreductase | Primary alcohol + Nicotinamide adenine dinucleotide <-> Aldehyde + proton + Nicotinamide adenine dinucleotide - reduced | cytosol | - | WP_020078918.1 or ENTAE_RS0101435 or WP_020079771.1 or ENTAE_RS0115660 or ENTAE_RS0122780 or WP_020078637.1 or ENTAE_RS0102215 or ENTAE_RS0113865 or ENTAE_RS0112325 or WP_020077738.1 or ENTAE_RS0101900 or I6L72_RS02250 [WP_015704260.1] or WP_020078896.1 | -
ADP:alpha-D-aldose-1-phosphate adenylyltransferase | ADP + beta-L-Aldose 1-phosphate <-> ADP-aldose + hydrogenphosphate | cytosol | - | WP_020078074.1 | -
cyclic 2,3-diphosphoglycerate synthase | 2,3-bisphosphonato-D-glycerate(5-) + ATP + proton <-> ADP + Cyclic 2,3-bisphospho-D-glycerate + hydrogenphosphate | cytosol | - | ENTAE_RS0106140 or WP_015369985.1 | -
D-Glyceraldehyde 3-phosphate phosphatase | L-arginine + Glyceraldehyde 3-phosphate <-> proton + L-N2-(2-Carboxyethyl)arginine + hydrogenphosphate | cytosol | - | murA [WP_015369505.1] or ENTAE_RS0103685 | -
Carboxylic Acid Dissociation | Carbon dioxide + Water <-> proton + Bicarbonate | cytosol | 4.2.1.1 | (I6L72_RS07735 [WP_015704921.1] or ENTAE_RS0117025 or WP_020079769.1 or ENTAE_RS0122770 or ENTAE_RS0114750 or ENTAE_RS0121125 or I6L72_RS10005 [WP_015366898.1]) or (can [WP_015368205.1] or WP_026612376.1) | -
Peptidylproline Cis-Trans-Isomerase | Peptidylproline-(Omega=0) <-> Peptidylproline-(Omega=180) | cytosol | 5.2.1.8 | slyD [WP_015369410.1] or ppiD [WP_015704592.1] | -
Aminoacyl-tRNA Aminoacylhydrolase | N-Substituted-Aminoacyl-tRNA + Water -> N-Substituted-Amino-Acid + tRNA | cytosol | 3.1.1.29 | ENTAE_RS0100565 | -
S-Adenosyl-L-Methionine:2- (3-Carboxy-3-Aminopropyl)-L-Histidine Methyltransferase | Peptide-2-[3-Carboxy-3-(Methylammonio)Propyl]-L-Histidine + S-Adenosyl-L-homocysteine + proton <-> Peptide-2-(3-Carboxy-3-Aminopropyl)-L-Histidine + S-Adenosyl-L-methionine | cytosol | 2.1.1.98 | WP_020079483.1 or ENTAE_RS0119935 | -
alcohol:NAD+ oxidoreductase | 2-Hydroxymethylnaphthalene + Nicotinamide adenine dinucleotide <-> 2-Naphthaldehyde + proton + Nicotinamide adenine dinucleotide - reduced | cytosol | - | WP_020078918.1 or ENTAE_RS0101435 or WP_020079771.1 or ENTAE_RS0115660 or WP_020078637.1 or ENTAE_RS0122780 or ENTAE_RS0113865 or ENTAE_RS0102215 or WP_020077738.1 or ENTAE_RS0112325 or WP_020078896.1 or ENTAE_RS0101900 or I6L72_RS02250 [WP_015704260.1] | -
alcohol:NAD+ oxidoreductase | 1-Hydroxymethylnaphthalene + Nicotinamide adenine dinucleotide <-> 1-Naphthaldehyde + proton + Nicotinamide adenine dinucleotide - reduced | cytosol | - | WP_020078896.1 or ENTAE_RS0101900 or I6L72_RS02250 [WP_015704260.1] or ENTAE_RS0113865 or ENTAE_RS0102215 or WP_020077738.1 or ENTAE_RS0112325 or WP_020078637.1 or ENTAE_RS0122780 or WP_020078918.1 or ENTAE_RS0101435 or ENTAE_RS0115660 or WP_020079771.1 | -
Orthophosphoric-monoester phosphohydrolase (alkaline optimum) | Water + Phosphate monoester <-> proton + alcohol + hydrogenphosphate | cytosol | - | yidA [WP_015369035.1] or I6L72_RS06980 [WP_015367562.1] | -
NAD+:peptide-diphthamide N-(ADP-D-ribosyl)transferase | Nicotinamide adenine dinucleotide + Peptide diphthamide <-> proton + Nicotinamide + Peptide N-(ADP-D-ribosyl)diphthamide | cytosol | - | ENTAE_RS0122000 or deoA [WP_015368380.1] | -
[Acetyl-CoA carboxylase] phosphate phosphohydrolase | [Acetyl-CoA carboxylase] phosphate + Water <-> [Acetyl-CoA carboxylase] + proton + hydrogenphosphate | cytosol | - | I6L72_RS15775 [WP_020078333.1] | -
Peroxidase (Multiple Substrates) | Hydrogen peroxide + methanol -> formaldehyde + 2 Water | cytosol | 1.11.1.21, 1.11.1.6, 1.11.1.7 | (ENTAE_RS0110885 or WP_020077996.1 or ENTAE_RS0112480 or ENTAE_RS0105390) or (I6L72_RS11960 [WP_015366501.1] or WP_020079157.1 or ENTAE_RS0112480 or I6L72_RS04680 [WP_015368004.1]) | -
Secondary_alcohol:NAD+ oxidoreductase | Secondary alcohol + Nicotinamide adenine dinucleotide <-> proton + Ketone + Nicotinamide adenine dinucleotide - reduced | cytosol | - | ENTAE_RS0113865 or ENTAE_RS0102215 or WP_020077738.1 or ENTAE_RS0112325 or WP_020078896.1 or ENTAE_RS0101900 or I6L72_RS02250 [WP_015704260.1] or WP_020078918.1 or ENTAE_RS0101435 or WP_020079771.1 or ENTAE_RS0115660 or WP_020078637.1 or ENTAE_RS0122780 | -
(S)-Methylmalonate Semialdehyde:Oxygen Oxidoreductase Valine, Leucine And Isoleucine Degradation | Methylmalonate + Hydrogen peroxide + proton <-> 2-methyl-3-oxopropanoate + Water + O2 | cytosol | 1.2.3.1 | WP_020079018.1 | -

Subsystem: Miscellaneous